KBase model GCF_000006845.1: Streptomycin biosynthesis
Organism: Neisseria gonorrhoeae FA 1090
6 reactions and 7 genes.
The model file names no subsystems; reactions are grouped by the subsystem or pathway that their identifiers have in BiGG, VMH, KEGG or MetaCyc, so a group may be only a fragment of its pathway.

1. dTTP:alpha-D-glucose-1-phosphate thymidylyltransferase (rxn01675_c0), EC 2.7.7.24
   Glucose-1-phosphate + TTP <=> PPi + dTDPglucose  (cytosol)
   Genes: NGO1898
   KEGG R02328

2. dTDPglucose 4,6-hydro-lyase (rxn01997_c0), EC 4.2.1.46
   dTDPglucose => H2O + dTDP-4-oxo-6-deoxy-D-glucose  (cytosol)
   Genes: NGO1897
   KEGG R06513

3. dTDP-4-dehydro-6-deoxy-D-glucose 3,5-epimerase (rxn02000_c0), EC 5.1.3.13
   dTDP-4-oxo-6-deoxy-D-glucose <=> dTDP-4-oxo-L-rhamnose  (cytosol)
   Genes: NGO1898a
   KEGG R06514

4. dTDP-6-deoxy-L-mannose:NADP+ 4-oxidoreductase (rxn02003_c0), EC 1.1.1.133
   NADP + dTDP-rhamnose <=> NADPH + H+ + dTDP-4-oxo-L-rhamnose  (cytosol)
   Genes: NGO0332
   KEGG R02777

5. 1D-myo-Inositol 3-phosphate phosphohydrolase (rxn00883_c0), EC 3.1.3.25
   H2O + Inositol 3-phosphate => Phosphate + L-Inositol  (cytosol)
   Genes: NGO2161 and NGO0671
   KEGG R01187

6. ATP:D-glucose 6-phosphotransferase (rxn00216_c0), EC 2.7.1.1, 2.7.1.2
   ATP + D-Glucose <=> ADP + H+ + D-glucose-6-phosphate  (cytosol)
   Genes: NGO0717
   KEGG R00299

Genes: NGO1898a, NGO1897, NGO1898, NGO2161, NGO0671, NGO0717, NGO0332